One subsystem of A1 (SystemsBioinformatics/pub-data), a genome-scale metabolic model of an organism or community that the file does not name: 22 reactions and 17 genes.

1. 2,3-dehydroadipyl-CoA hydratase, EC 4.2.1.17
   2,3-dehydroadipyl-CoA + H2O <-> (3S)-3-Hydroxyadipyl-CoA  (cytosol)
   Genes: BP3277

2. 3-hydroxyadipyl-CoA dehydrogenase (NAD+), EC 1.1.1.157, 1.1.1.35
   (3S)-3-Hydroxyadipyl-CoA + Nicotinamide adenine dinucleotide <-> H+ + 3-Oxoadipyl-CoA + Nicotinamide adenine dinucleotide - reduced  (cytosol)
   Genes: BP0217

3. 4-aminobutyrate transaminase, EC 2.6.1.19
   2-Oxoglutarate + 4-Aminobutanoate -> Succinic semialdehyde + L-Glutamate  (cytosol)
   Genes: BP1977

4. Succinate-semialdehyde dehydrogenase (NADP), EC 1.2.1.16, 1.2.1.79
   H2O + Nicotinamide adenine dinucleotide phosphate + Succinic semialdehyde -> 2 H+ + Succinate + Nicotinamide adenine dinucleotide phosphate - reduced  (cytosol)
   Genes: BP1976

5. Gamma-hydroxybutyrate dehydrogenase (NADH), EC 1.1.1.61
   H+ + Succinic semialdehyde + Nicotinamide adenine dinucleotide - reduced <-> Gamma-hydroxybutyrate + Nicotinamide adenine dinucleotide  (cytosol)
   Genes: BP1447

6. Malate decarboxylating oxidoreductase (decarboxylating), EC 1.1.1.83
   Nicotinamide adenine dinucleotide + D-Malate -> CO2 + Nicotinamide adenine dinucleotide - reduced + Pyruvate  (cytosol)
   Genes: BP2291

7. Acetolactate synthase, EC 2.2.1.6
   2 Pyruvate + H+ -> CO2 + (S)-2-Acetolactate  (cytosol)
   Genes: BP0790 and BP0789

8. 2-aceto-2-hydroxybutanoate synthase, EC 2.2.1.6
   H+ + 2-Oxobutanoate + Pyruvate -> (S)-2-Aceto-2-hydroxybutanoate + CO2  (cytosol)
   Genes: BP0790 and BP0789

9. 3-hydroxyacyl-CoA dehydrogenase (3-oxooctanoyl-CoA), EC 1.1.1.211, 1.1.1.35
   H+ + Nicotinamide adenine dinucleotide - reduced + 3-Oxooctanoyl-CoA <-> (S)-3-Hydroxyoctanoyl-CoA + Nicotinamide adenine dinucleotide  (cytosol)
   Genes: BP0669

10. 3-hydroxyacyl-CoA dehydrogenase (3-oxohexanoyl-CoA), EC 1.1.1.211, 1.1.1.35
   3-Oxohexanoyl-CoA + H+ + Nicotinamide adenine dinucleotide - reduced <-> Nicotinamide adenine dinucleotide + (S)-3-Hydroxyhexanoyl-CoA  (cytosol)
   Genes: BP0669

11. 3-hydroxyacyl-CoA dehydrogenase (3-oxododecanoyl-CoA), EC 1.1.1.211, 1.1.1.35
   H+ + Nicotinamide adenine dinucleotide - reduced + 3-Oxododecanoyl-CoA <-> (S)-3-Hydroxydodecanoyl-CoA + Nicotinamide adenine dinucleotide  (cytosol)
   Genes: BP0669

12. 3-hydroxyacyl-CoA dehydrogenase (3-oxodecanoyl-CoA), EC 1.1.1.211, 1.1.1.35
   Nicotinamide adenine dinucleotide - reduced + H+ + 3-Oxodecanoyl-CoA <-> (S)-3-Hydroxydecanoyl-CoA + Nicotinamide adenine dinucleotide  (cytosol)
   Genes: BP0669

13. 3-hydroxyacyl-CoA dehydrogenase (3-oxohexadecanoyl-CoA), EC 1.1.1.211, 1.1.1.35
   H+ + Nicotinamide adenine dinucleotide - reduced + 3-Oxohexadecanoyl-CoA <-> Nicotinamide adenine dinucleotide + (S)-3-Hydroxyhexadecanoyl-CoA  (cytosol)
   Genes: BP0669

14. 3-hydroxyacyl-CoA dehydrogenase (3-oxotetradecanoyl-CoA), EC 1.1.1.211, 1.1.1.35
   Nicotinamide adenine dinucleotide - reduced + 3-Oxotetradecanoyl-CoA + H+ <-> Nicotinamide adenine dinucleotide + (S)-3-Hydroxytetradecanoyl-CoA  (cytosol)
   Genes: BP0669

15. Aspartate 1-decarboxylase, EC 4.1.1.11, 4.1.1.15
   H+ + L-Aspartate -> Beta-Alanine + CO2  (cytosol)
   Genes: BP1816

16. Acetaldehyde dehydrogenase (acetylating), EC 1.2.1.10
   Nicotinamide adenine dinucleotide + Acetaldehyde + Coenzyme A <-> H+ + Nicotinamide adenine dinucleotide - reduced + Acetyl-CoA  (cytosol)
   Genes: BP2820

17. Acetyl-CoA:hexanoate-CoA transferase, EC 2.8.3.8
   Acetyl-CoA + Hexanoate (n-C6:0) -> Hexanoyl-CoA (n-C6:0CoA) + Acetate  (cytosol)
   Genes: (BP2400 and BP0221) or (BP1788 and BP0221) or (BP1788 and BP2400) or (BP1788)

18. Acetyl-CoA C-acetyltransferase, EC 2.3.1.9
   2 Acetyl-CoA <-> Coenzyme A + Acetoacetyl-CoA  (cytosol)
   Genes: (BP0422) or (BP0447) or (BP2059)

19. 3-hydroxyacyl-CoA dehydrogenase (acetoacetyl-CoA), EC 1.1.1.35
   Nicotinamide adenine dinucleotide - reduced + Acetoacetyl-CoA + H+ <-> Nicotinamide adenine dinucleotide + (S)-3-Hydroxybutanoyl-CoA  (cytosol)
   Genes: BP0669

20. 3-hydroxyacyl-CoA dehydratase (3-hydroxybutanoyl-CoA), EC 4.2.1.150, 4.2.1.17, 4.2.1.55
   (S)-3-Hydroxybutanoyl-CoA <-> H2O + Crotonoyl-CoA  (cytosol)
   Genes: BP0669

21. Acetyl-CoA:acetoacetyl-CoA transferase, EC 2.8.3.8, 2.8.3.9
   Acetoacetate + Acetyl-CoA -> Acetoacetyl-CoA + Acetate  (cytosol)
   Genes: (BP1788 and BP2400) or (BP2400 and BP0221)

22. Acetyl-CoA:butyrate-CoA transferase, EC 2.8.3.8
   Butyrate (n-C4:0) + Acetyl-CoA -> Butanoyl-CoA + Acetate  (cytosol)
   Genes: (BP2400 and BP0221) or (BP1788 and BP0221) or (BP1788 and BP2400) or (BP1788)

Genes: BP3277, BP0669, BP0790, BP0789, BP1977, BP2400, BP0221, BP1788, BP1976, BP0422, BP0447, BP2059, BP0217, BP2291, BP1447, BP1816, BP2820

Subsystem: map00650